A KEGG organism pathway
Organism: Halobaculum rubrum (Prokaryotes > Archaea > Methanobacteriota > Halobaculum)
Projected from a reference pathway through KEGG orthologs, so not all of it need apply to this organism.

## Reaction sequence 1
1. alpha-D-Glucose => alpha-D-Glucose 6-phosphate. ATP + alpha-D-Glucose <=> ADP + alpha-D-Glucose 6-phosphate (R01786, EC 2.7.1.2). Catalysed by glucokinase: K6T25_04320.
2. alpha-D-Glucose 6-phosphate => D-Glucose 1-phosphate. D-Glucose 1-phosphate <=> alpha-D-Glucose 6-phosphate (R00959, EC 5.4.2.2). Catalysed by phosphomannomutase / phosphoglucomutase: glmM (K6T25_06860).
3. D-Glucose 1-phosphate => UDP-glucose. UTP + D-Glucose 1-phosphate <=> Diphosphate + UDP-glucose (R00289, EC 2.7.7.9). Catalysed by UTP--glucose-1-phosphate uridylyltransferase: galU (K6T25_01920).

## Reaction sequence 2 (genes listed for only part of it)
1. D-Glucose 1-phosphate => dTDP-glucose. dTTP + D-Glucose 1-phosphate <=> Diphosphate + dTDP-glucose (R02328, EC 2.7.7.24). Catalysed by glucose-1-phosphate thymidylyltransferase: K6T25_00735, K6T25_01965.
2. dTDP-glucose => dTDP-4-oxo-6-deoxy-D-glucose. dTDP-glucose <=> dTDP-4-oxo-6-deoxy-D-glucose + H2O (R06513, EC 4.2.1.46). Catalysed by dTDP-glucose 4,6-dehydratase: K6T25_01915.
3. dTDP-4-oxo-6-deoxy-D-glucose => dTDP-4-dehydro-beta-L-rhamnose. Reaction R06514. No gene is listed for this step.
4. dTDP-4-dehydro-beta-L-rhamnose => dTDP-L-rhamnose. Reaction R02777. No gene is listed for this step.

## Reaction sequence 3 (genes listed for only part of it)
1. UDP-glucose => UDP-glucuronate. UDP-glucose + H2O + 2 NAD+ <=> UDP-glucuronate + 2 NADH + 2 H+ (R00286, EC 1.1.1.22). Catalysed by UDPglucose 6-dehydrogenase: K6T25_01935.
2. UDP-glucuronate => UDP-D-xylose. UDP-glucuronate <=> UDP-D-xylose + CO2 (R01384, EC 4.1.1.35). Catalysed by UDP-glucuronate decarboxylase: K6T25_01960.
3. UDP-D-xylose <=> UDP-L-arabinose. Reaction R01473. No gene is listed for this step.

## Reaction sequence 4 (genes listed for only part of it)
1. D-Mannose => D-Mannose 6-phosphate. Reaction R01326. No gene is listed for this step.
2. D-Mannose 6-phosphate <=> D-Mannose 1-phosphate (R01818, EC 5.4.2.8). Catalysed by phosphomannomutase / phosphoglucomutase: glmM.
3. D-Mannose 1-phosphate => GDP-mannose. GTP + D-Mannose 1-phosphate <=> Diphosphate + GDP-mannose (R00885, EC 2.7.7.13). Catalysed by mannose-1-phosphate guanylyltransferase: K6T25_05990.

## Further reactions
* CDP-3,6-dideoxy-D-glucose <=> CDP-3,6-dideoxy-D-mannose (R04266, EC 5.1.3.10). Catalysed by CDP-paratose 2-epimerase: K6T25_01940.
* UDP-glucose <=> UDP-alpha-D-galactose (R00291, EC 5.1.3.2). Catalysed by UDP-glucose 4-epimerase: K6T25_10835, K6T25_12045.
* dTDP-6-deoxy-beta-L-talose <=> dTDP-L-rhamnose (R10279, EC 5.1.3.25). Catalysed by dTDP-L-rhamnose 4-epimerase: K6T25_01945.
* alpha-D-Glucose 6-phosphate <=> D-Fructose 6-phosphate (R13199, EC 5.3.1.9). Catalysed by glucose-6-phosphate isomerase: K6T25_08455.
* D-Fructose => D-Fructose 6-phosphate. ATP + D-Fructose <=> ADP + D-Fructose 6-phosphate (R00760, EC 2.7.1.4). Catalysed by fructokinase: K6T25_10180.

This pathway is Biosynthesis of nucleotide sugars - Halobaculum rubrum.
KEGG pathway hrm01250
Class: Pathway map

## Modules complete in this genome
* UDP-Glc biosynthesis, Glc => UDP-Glc (M00549)
